Pathway: Biosynthesis of secondary metabolites - Streptococcus agalactiae 138spar
KEGG pathway sagc01110
Organism: Streptococcus agalactiae 138spar (Prokaryotes > Bacteria > Bacilli > Streptococcus)
The steps and any description are KEGG's general ones. This genome's genes are matched to them by orthology.
Class: Pathway map

## Riboflavin biosynthesis, plants and bacteria, GTP => riboflavin/FMN/FAD (module M00125, complete in this genome)
Step 1: GTP <=> 2,5-Diamino-6-(5-phospho-D-ribosylamino)pyrimidin-4(3H)-one. GTP + 4 H2O <=> Formate + 2,5-Diamino-6-(5-phospho-D-ribosylamino)pyrimidin-4(3H)-one + 2 Orthophosphate (R00425, EC 3.5.4.25). Catalysed by 3,4-dihydroxy 2-butanone 4-phosphate synthase / GTP cyclohydrolase II: DN94_03515.
Step 2: 2,5-Diamino-6-(5-phospho-D-ribosylamino)pyrimidin-4(3H)-one <=> 5-Amino-6-(5'-phosphoribosylamino)uracil. 2,5-Diamino-6-(5-phospho-D-ribosylamino)pyrimidin-4(3H)-one + H2O <=> 5-Amino-6-(5'-phosphoribosylamino)uracil + Ammonia (R03459, EC 3.5.4.26). Catalysed by diaminohydroxyphosphoribosylaminopyrimidine deaminase / 5-amino-6-(5-phosphoribosylamino)uracil reductase: DN94_03505.
Step 3: 5-Amino-6-(5'-phosphoribosylamino)uracil <=> 5-Amino-6-(5'-phospho-D-ribitylamino)uracil. 5-Amino-6-(5'-phospho-D-ribitylamino)uracil + NADP+ <=> 5-Amino-6-(5'-phosphoribosylamino)uracil + NADPH + H+ (R03458, EC 1.1.1.193). Catalysed by diaminohydroxyphosphoribosylaminopyrimidine deaminase / 5-amino-6-(5-phosphoribosylamino)uracil reductase: DN94_03505.
Step 4: 5-Amino-6-(5'-phospho-D-ribitylamino)uracil <=> 5-Amino-6-(1-D-ribitylamino)uracil. 5-Amino-6-(5'-phospho-D-ribitylamino)uracil + H2O <=> 5-Amino-6-(1-D-ribitylamino)uracil + Orthophosphate (R07280, EC 3.1.3.104). Catalysed by 5-amino-6-(5-phospho-D-ribitylamino)uracil phosphatase: DN94_00715.
Step 5: New starting compound: D-Ribulose 5-phosphate <=> L-3,4-Dihydroxybutan-2-one 4-phosphate. D-Ribulose 5-phosphate <=> L-3,4-Dihydroxybutan-2-one 4-phosphate + Formate (R07281, EC 4.1.99.12). Catalysed by 3,4-dihydroxy 2-butanone 4-phosphate synthase / GTP cyclohydrolase II: DN94_03515.
Step 6: 5-Amino-6-(1-D-ribitylamino)uracil + L-3,4-Dihydroxybutan-2-one 4-phosphate <=> 6,7-Dimethyl-8-(D-ribityl)lumazine. 5-Amino-6-(1-D-ribitylamino)uracil + L-3,4-Dihydroxybutan-2-one 4-phosphate <=> 6,7-Dimethyl-8-(D-ribityl)lumazine + 2 H2O + Orthophosphate (R04457, EC 2.5.1.78). Catalysed by 6,7-dimethyl-8-ribityllumazine synthase: ribH (DN94_03520).
Step 7: 6,7-Dimethyl-8-(D-ribityl)lumazine <=> Riboflavin. 2 6,7-Dimethyl-8-(D-ribityl)lumazine <=> Riboflavin + 5-Amino-6-(1-D-ribitylamino)uracil (R00066, EC 2.5.1.9). Catalysed by riboflavin synthase: DN94_03510.
Step 8: Riboflavin <=> FMN. ATP + Riboflavin <=> ADP + FMN (R00549, EC 2.7.1.26). Catalysed by riboflavin kinase / FMN adenylyltransferase: DN94_04625.
Step 9: FMN <=> FAD. ATP + FMN <=> Diphosphate + FAD (R00161, EC 2.7.7.2). Catalysed by riboflavin kinase / FMN adenylyltransferase: DN94_04625.

## Threonine biosynthesis, aspartate => homoserine => threonine (module M00018, complete in this genome)
Step 1: L-Aspartate <=> 4-Phospho-L-aspartate. ATP + L-Aspartate <=> ADP + 4-Phospho-L-aspartate (R00480, EC 2.7.2.4). Catalysed by aspartate kinase: DN94_00605.
Step 2: 4-Phospho-L-aspartate <=> L-Aspartate 4-semialdehyde. L-Aspartate 4-semialdehyde + Orthophosphate + NADP+ <=> 4-Phospho-L-aspartate + NADPH + H+ (R02291, EC 1.2.1.11). Catalysed by aspartate-semialdehyde dehydrogenase: DN94_04810.
Step 3: L-Aspartate 4-semialdehyde <=> L-Homoserine. L-Homoserine + NAD+ <=> L-Aspartate 4-semialdehyde + NADH + H+ (R01773, EC 1.1.1.3). Catalysed by homoserine dehydrogenase: DN94_05195. Alternatively: L-Homoserine + NADP+ <=> L-Aspartate 4-semialdehyde + NADPH + H+ (R01775, EC 1.1.1.3). Catalysed by homoserine dehydrogenase: DN94_05195.
Step 4: L-Homoserine <=> O-Phospho-L-homoserine. ATP + L-Homoserine <=> ADP + O-Phospho-L-homoserine (R01771, EC 2.7.1.39). Catalysed by homoserine kinase: DN94_05190.
Step 5: O-Phospho-L-homoserine <=> L-Threonine. O-Phospho-L-homoserine + H2O <=> L-Threonine + Orthophosphate (R01466, EC 4.2.3.1). Catalysed by threonine synthase: DN94_01270.

## dTDP-L-Rha biosynthesis, Glc-1P => dTDP-L-Rha (module M00793, complete in this genome)
Step 1: D-Glucose 1-phosphate <=> dTDP-glucose. dTTP + D-Glucose 1-phosphate <=> Diphosphate + dTDP-glucose (R02328, EC 2.7.7.24). Catalysed by glucose-1-phosphate thymidylyltransferase: DN94_05600.
Step 2: dTDP-glucose <=> dTDP-4-oxo-6-deoxy-D-glucose. dTDP-glucose <=> dTDP-4-oxo-6-deoxy-D-glucose + H2O (R06513, EC 4.2.1.46). Catalysed by dTDP-glucose 4,6-dehydratase: DN94_05590.
Step 3: dTDP-4-oxo-6-deoxy-D-glucose <=> dTDP-4-dehydro-beta-L-rhamnose (R06514, EC 5.1.3.13). Catalysed by dTDP-4-dehydrorhamnose 3,5-epimerase: DN94_05595.
Step 4: dTDP-4-dehydro-beta-L-rhamnose <=> dTDP-L-rhamnose. dTDP-L-rhamnose + NADP+ <=> dTDP-4-dehydro-beta-L-rhamnose + NADPH + H+ (R02777, EC 1.1.1.133). Catalysed by dTDP-4-dehydrorhamnose reductase: DN94_06340.

## C10-C20 isoprenoid biosynthesis, bacteria (module M00364, complete in this genome)
Step 1: Dimethylallyl diphosphate + Isopentenyl diphosphate <=> Geranyl diphosphate. Dimethylallyl diphosphate + Isopentenyl diphosphate <=> Diphosphate + Geranyl diphosphate (R01658, EC 2.5.1.1). Catalysed by geranylgeranyl diphosphate synthase, type II: DN94_02780.
Step 2: Geranyl diphosphate + Isopentenyl diphosphate <=> trans,trans-Farnesyl diphosphate. Geranyl diphosphate + Isopentenyl diphosphate <=> Diphosphate + trans,trans-Farnesyl diphosphate (R02003, EC 2.5.1.10). Catalysed by geranylgeranyl diphosphate synthase, type II: DN94_02780.
Step 3: trans,trans-Farnesyl diphosphate + Isopentenyl diphosphate <=> Geranylgeranyl diphosphate. trans,trans-Farnesyl diphosphate + Isopentenyl diphosphate <=> Diphosphate + Geranylgeranyl diphosphate (R02061, EC 2.5.1.29). Catalysed by geranylgeranyl diphosphate synthase, type II: DN94_02780.

## Shikimate pathway, phosphoenolpyruvate + erythrose-4P => chorismate (module M00022, partly present)
Step 1: Phosphoenolpyruvate + D-Erythrose 4-phosphate <=> 2-Dehydro-3-deoxy-D-arabino-heptonate 7-phosphate. Phosphoenolpyruvate + D-Erythrose 4-phosphate + H2O <=> 2-Dehydro-3-deoxy-D-arabino-heptonate 7-phosphate + Orthophosphate (R01826, EC 2.5.1.54). Catalysed by 3-deoxy-7-phosphoheptulonate synthase: DN94_07540.
Step 2: 2-Dehydro-3-deoxy-D-arabino-heptonate 7-phosphate <=> 3-Dehydroquinate. 2-Dehydro-3-deoxy-D-arabino-heptonate 7-phosphate <=> 3-Dehydroquinate + Orthophosphate (R03083, EC 4.2.3.4). Catalysed by 3-dehydroquinate synthase: DN94_06125.
Step 3: 3-Dehydroquinate <=> 3-Dehydroshikimate. 3-Dehydroquinate <=> 3-Dehydroshikimate + H2O (R03084, EC 4.2.1.10). Catalysed by 3-dehydroquinate dehydratase I: aroD (DN94_06130).
Step 4: 3-Dehydroshikimate <=> Shikimate. Reaction R02413. No gene is listed for this step.
Step 5: Shikimate <=> Shikimate 3-phosphate. ATP + Shikimate <=> ADP + Shikimate 3-phosphate (R02412, EC 2.7.1.71). Catalysed by shikimate kinase: DN94_03055.
Step 6: Shikimate 3-phosphate <=> 5-O-(1-Carboxyvinyl)-3-phosphoshikimate. Phosphoenolpyruvate + Shikimate 3-phosphate <=> Orthophosphate + 5-O-(1-Carboxyvinyl)-3-phosphoshikimate (R03460, EC 2.5.1.19). Catalysed by 3-phosphoshikimate 1-carboxyvinyltransferase: DN94_03050.
Step 7: 5-O-(1-Carboxyvinyl)-3-phosphoshikimate <=> Chorismate. 5-O-(1-Carboxyvinyl)-3-phosphoshikimate <=> Chorismate + Orthophosphate (R01714, EC 4.2.3.5). Catalysed by chorismate synthase: DN94_06120.

## C5 isoprenoid biosynthesis, mevalonate pathway (module M00095, partly present)
Step 1: Acetyl-CoA <=> Acetoacetyl-CoA. 2 Acetyl-CoA <=> CoA + Acetoacetyl-CoA (R00238, EC 2.3.1.9). Catalysed by acetyl-CoA C-acetyltransferase: DN94_02625.
Step 2: Acetoacetyl-CoA + Acetyl-CoA <=> (S)-3-Hydroxy-3-methylglutaryl-CoA. (S)-3-Hydroxy-3-methylglutaryl-CoA + CoA <=> Acetyl-CoA + H2O + Acetoacetyl-CoA (R01978, EC 2.3.3.10). Catalysed by hydroxymethylglutaryl-CoA synthase: DN94_05810.
Step 3: (S)-3-Hydroxy-3-methylglutaryl-CoA <=> (R)-Mevalonate. Reaction R02082. No gene is listed for this step.
Step 4: (R)-Mevalonate <=> (R)-5-Phosphomevalonate. ATP + (R)-Mevalonate <=> ADP + (R)-5-Phosphomevalonate (R02245, EC 2.7.1.36). Catalysed by mevalonate kinase: DN94_05860.
Step 5: (R)-5-Phosphomevalonate <=> (R)-5-Diphosphomevalonate. ATP + (R)-5-Phosphomevalonate <=> ADP + (R)-5-Diphosphomevalonate (R03245, EC 2.7.4.2). Catalysed by phosphomevalonate kinase: DN94_05850.
Step 6: (R)-5-Diphosphomevalonate <=> Isopentenyl diphosphate. ATP + (R)-5-Diphosphomevalonate <=> ADP + Orthophosphate + Isopentenyl diphosphate + CO2 (R01121, EC 4.1.1.33). Catalysed by diphosphomevalonate decarboxylase: DN94_05855.
Step 7: Isopentenyl diphosphate <=> Dimethylallyl diphosphate (R01123, EC 5.3.3.2). Catalysed by isopentenyl-diphosphate Delta-isomerase: DN94_05845.

## Ornithine-ammonia cycle (module M00978, partly present)
Step 1: Ammonia <=> L-Glutamine. ATP + L-Glutamate + Ammonia <=> ADP + Orthophosphate + L-Glutamine (R00253, EC 6.3.1.2). Catalysed by glutamine synthetase: DN94_07905.
Step 2: L-Glutamine <=> Carbamoyl phosphate. 2 ATP + L-Glutamine + HCO3- + H2O <=> 2 ADP + Orthophosphate + L-Glutamate + Carbamoyl phosphate (R00575, EC 6.3.5.5). Catalysed by carbamoyl-phosphate synthase large subunit: DN94_04765, DN94_06045; carbamoyl-phosphate synthase small subunit: DN94_04770, DN94_06050.
Step 3: Carbamoyl phosphate <=> L-Citrulline. Carbamoyl phosphate + L-Ornithine <=> Orthophosphate + L-Citrulline (R01398, EC 2.1.3.3). Catalysed by ornithine carbamoyltransferase: DN94_09110, DN94_09305.
Step 4: L-Citrulline <=> N-(L-Arginino)succinate. ATP + L-Citrulline + L-Aspartate <=> AMP + Diphosphate + N-(L-Arginino)succinate (R01954, EC 6.3.4.5). Catalysed by argininosuccinate synthase: DN94_01685.
Step 5: N-(L-Arginino)succinate <=> L-Arginine. N-(L-Arginino)succinate <=> Fumarate + L-Arginine (R01086, EC 4.3.2.1). Catalysed by argininosuccinate lyase: DN94_01690.
Step 6: L-Arginine <=> CO2 + Ammonia. Reaction R13308. No gene is listed for this step.

## Trehalose biosynthesis, D-glucose-1P => trehalose (module M00565, partly present)
Step 1: D-Glucose 1-phosphate <=> ADP-glucose. ATP + D-Glucose 1-phosphate <=> Diphosphate + ADP-glucose (R00948, EC 2.7.7.27). Catalysed by glucose-1-phosphate adenylyltransferase: glgC (DN94_04055).
Step 2: ADP-glucose <=> Amylose. ADP-glucose + Amylose <=> ADP + Amylose (R02421, EC 2.4.1.21). Catalysed by starch synthase: DN94_04065.
Step 3: Amylose <=> Starch (R02110, EC 2.4.1.18). Catalysed by 1,4-alpha-glucan branching enzyme: DN94_04050.
Step 4: Starch <=> Maltodextrin. Reaction R11261. No gene is listed for this step.
Step 5: Maltodextrin <=> 1-alpha-D-[(1->4)-alpha-D-Glucosyl](n-1)-alpha-D-glucopyranoside. Reaction R01824. No gene is listed for this step.
Step 6: 1-alpha-D-[(1->4)-alpha-D-Glucosyl](n-1)-alpha-D-glucopyranoside <=> alpha,alpha-Trehalose. Reaction R11256. No gene is listed for this step.

## Further reactions
* (S)-3-Hydroxy-3-methylglutaryl-CoA <=> (R)-Mevalonate. (R)-Mevalonate + CoA + 2 NAD+ <=> (S)-3-Hydroxy-3-methylglutaryl-CoA + 2 NADH + 2 H+ (R02081, EC 1.1.1.88). Catalysed by hydroxymethylglutaryl-CoA reductase: DN94_05815.
* Pyruvate <=> (S)-2-Acetolactate. (S)-2-Acetolactate + CO2 <=> 2 Pyruvate (R00226, EC 2.2.1.6). Catalysed by acetolactate synthase I/II/III large subunit: DN94_05560.
* 3-Methyl-2-oxobutanoic acid <=> L-Valine. L-Valine + 2-Oxoglutarate <=> 3-Methyl-2-oxobutanoic acid + L-Glutamate (R01214, EC 2.6.1.42). Catalysed by branched-chain amino acid aminotransferase: DN94_05370.
* 2-Oxobutanoate <=> (S)-2-Aceto-2-hydroxybutanoate. Pyruvate + 2-Oxobutanoate <=> (S)-2-Aceto-2-hydroxybutanoate + CO2 (R08648, EC 2.2.1.6). Catalysed by acetolactate synthase I/II/III large subunit: DN94_05560.
* (S)-3-Methyl-2-oxopentanoic acid <=> L-Isoleucine. L-Isoleucine + 2-Oxoglutarate <=> (S)-3-Methyl-2-oxopentanoic acid + L-Glutamate (R02199, EC 2.6.1.42). Catalysed by branched-chain amino acid aminotransferase: DN94_05370.
* L-Histidinol phosphate <=> L-Histidinol. L-Histidinol phosphate + H2O <=> L-Histidinol + Orthophosphate (R03013, EC 3.1.3.15). Catalysed by histidinol-phosphatase (PHP family): DN94_05680.
* Glycine <=> L-Serine. 5,10-Methylenetetrahydrofolate + Glycine + H2O <=> Tetrahydrofolate + L-Serine (R00945, EC 2.1.2.1). Catalysed by glycine hydroxymethyltransferase: DN94_03090, glyA (DN94_04915).
* Glycine <=> Ammonia. Glycine + Tetrahydrofolate + NAD+ <=> 5,10-Methylenetetrahydrofolate + Ammonia + CO2 + NADH + H+ (R01221, EC 1.4.1.27). Catalysed by dihydrolipoyl dehydrogenase: DN94_04190.
* D-Fructose 6-phosphate <=> D-Mannose 6-phosphate. D-Mannose 6-phosphate <=> D-Fructose 6-phosphate (R00772, EC 5.3.1.8). Catalysed by mannose-6-phosphate isomerase: DN94_07550.
* 2-C-Methyl-D-erythritol 4-phosphate <=> 4-(Cytidine 5'-diphospho)-2-C-methyl-D-erythritol. 2-C-Methyl-D-erythritol 4-phosphate + CTP <=> 4-(Cytidine 5'-diphospho)-2-C-methyl-D-erythritol + Diphosphate (R05633, EC 2.7.7.60). Catalysed by 2-C-methyl-D-erythritol 4-phosphate cytidylyltransferase: DN94_06305.
* Anthraniloyl-CoA <=> 2-Methylquinolin-4-ol. Anthraniloyl-CoA + 2 Malonyl-CoA <=> 2-Methylquinolin-4-ol + 3 CO2 + 3 CoA (R12049, EC 2.3.1.-). Catalysed by acyl carrier protein: DN94_00630, DN94_01105.
* L-Methionine <=> S-Adenosyl-L-methionine. Orthophosphate + Diphosphate + S-Adenosyl-L-methionine <=> ATP + L-Methionine + H2O (R00177, EC 2.5.1.6). Catalysed by S-adenosylmethionine synthetase: DN94_03935.
* L-Serine <=> O-Acetyl-L-serine. L-Serine + Acetyl-CoA <=> O-Acetyl-L-serine + CoA (R00586, EC 2.3.1.30). Catalysed by serine O-acetyltransferase: DN94_02090.
* Chorismate <=> Anthranilate. Chorismate + Ammonia <=> Anthranilate + Pyruvate + H2O (R00985, EC 4.1.3.27). Catalysed by anthranilate synthase component II: DN94_02605.
* Chorismate <=> Anthranilate. Chorismate + L-Glutamine <=> Anthranilate + Pyruvate + L-Glutamate (R00986, EC 4.1.3.27). Catalysed by anthranilate synthase component II: DN94_02605.
* Chorismate <=> Prephenate (R01715, EC 5.4.99.5). Catalysed by chorismate mutase: DN94_02985.
* trans,trans-Farnesyl diphosphate <=> di-trans,poly-cis-Undecaprenyl diphosphate. trans,trans-Farnesyl diphosphate + 8 Isopentenyl diphosphate <=> di-trans,poly-cis-Undecaprenyl diphosphate + 8 Diphosphate (R06447, EC 2.5.1.31). Catalysed by undecaprenyl diphosphate synthase: DN94_08380.
* Acyl-carrier protein + Malonyl-CoA <=> Malonyl-[acyl-carrier protein]. Malonyl-CoA + Acyl-carrier protein <=> CoA + Malonyl-[acyl-carrier protein] (R01626, EC 2.3.1.39). Catalysed by [acyl-carrier-protein] S-malonyltransferase: DN94_00640.
* Acetyl-CoA <=> Malonyl-CoA. ATP + Acetyl-CoA + HCO3- <=> ADP + Orthophosphate + Malonyl-CoA (R00742, EC 6.4.1.2). Catalysed by acetyl-CoA carboxylase, biotin carboxylase subunit: DN94_00665; acetyl-CoA carboxylase carboxyl transferase subunit alpha: DN94_00675; acetyl-CoA carboxylase carboxyl transferase subunit beta: DN94_00670; acetyl-CoA carboxylase biotin carboxyl carrier protein: DN94_00655.
* Malonyl-CoA <=> Dodecanoyl-[acyl-carrier protein]. Malonyl-CoA + Acetyl-CoA <=> Dodecanoyl-[acyl-carrier protein] (R11671). Catalysed by 3-oxoacyl-[acyl-carrier protein] reductase: DN94_00645, fabG (DN94_06885); [acyl-carrier-protein] S-malonyltransferase: DN94_00640.
* Pyruvate <=> Phosphoenolpyruvate. ATP + Pyruvate <=> ADP + Phosphoenolpyruvate (R00200, EC 2.7.1.40). Catalysed by pyruvate kinase: DN94_04355.
* Pyruvate <=> Acetyl-CoA. Pyruvate + CoA + NAD+ <=> Acetyl-CoA + CO2 + NADH + H+ (R00209, EC 1.2.1.104). Catalysed by pyruvate dehydrogenase E1 component subunit alpha: DN94_04175; pyruvate dehydrogenase E1 component subunit beta: DN94_04180; dihydrolipoyl dehydrogenase: DN94_04190; pyruvate dehydrogenase E2 component (dihydrolipoyllysine-residue acetyltransferase): DN94_04185.
* Dimethylallyl diphosphate <=> tRNA containing 6-isopentenyladenosine. Dimethylallyl diphosphate + tRNA adenine <=> Diphosphate + tRNA containing 6-isopentenyladenosine (R01122, EC 2.5.1.75). Catalysed by tRNA dimethylallyltransferase: DN94_05660.
* (S)-2-Acetolactate <=> (R)-Acetoin. (S)-2-Acetolactate <=> (R)-Acetoin + CO2 (R02948, EC 4.1.1.5). Catalysed by acetolactate decarboxylase: DN94_05555.
* Diacetyl <=> (S)-Acetoin. Diacetyl + NADH + H+ <=> (S)-Acetoin + NAD+ (R09078, EC 1.1.1.304). Catalysed by meso-butanediol dehydrogenase / (S,S)-butanediol dehydrogenase / diacetyl reductase: DN94_02905.
* L-Valine <=> 3-Methyl-2-oxobutanoic acid. L-Valine + Pyruvate <=> 3-Methyl-2-oxobutanoic acid + L-Alanine (R01215, EC 2.6.1.66). Catalysed by alanine-synthesizing transaminase: DN94_07490.
* 2-Oxoglutarate <=> Succinyl-CoA. 2-Oxoglutarate + CoA + NAD+ <=> Succinyl-CoA + CO2 + NADH + H+ (R08549, EC 1.2.1.105). Catalysed by dihydrolipoyl dehydrogenase: DN94_04190.
* L-Glutamate <=> L-Glutamyl 5-phosphate. ATP + L-Glutamate <=> ADP + L-Glutamyl 5-phosphate (R00239, EC 2.7.2.11). Catalysed by glutamate 5-kinase: DN94_00325.
* 3-Phospho-D-glycerate <=> 3-Phospho-D-glyceroyl phosphate. ATP + 3-Phospho-D-glycerate <=> ADP + 3-Phospho-D-glyceroyl phosphate (R01512, EC 2.7.2.3). Catalysed by phosphoglycerate kinase: DN94_07920.
* 3-Phospho-D-glycerate <=> 3-Phosphonooxypyruvate. 3-Phospho-D-glycerate + NAD+ <=> 3-Phosphonooxypyruvate + NADH + H+ (R01513, EC 1.1.1.95). Catalysed by D-3-phosphoglycerate dehydrogenase / 2-oxoglutarate reductase: DN94_06975.
* L-Serine <=> Pyruvate. L-Serine <=> Pyruvate + Ammonia (R00220, EC 4.3.1.17). Catalysed by L-serine dehydratase: DN94_09205, DN94_09210.
* L-Serine <=> O-Phospho-L-serine. O-Phospho-L-serine + H2O <=> L-Serine + Orthophosphate (R00582, EC 3.1.3.3). Catalysed by phosphoserine phosphatase: DN94_03025.
* O-Phospho-L-serine <=> 3-Phosphonooxypyruvate. O-Phospho-L-serine + 2-Oxoglutarate <=> 3-Phosphonooxypyruvate + L-Glutamate (R04173, EC 2.6.1.52). Catalysed by phosphoserine aminotransferase: DN94_06985.
* L-Cystathionine <=> L-Homocysteine. L-Cystathionine + H2O <=> L-Homocysteine + Ammonia + Pyruvate (R01286, EC 4.4.1.13). Catalysed by cysteine-S-conjugate beta-lyase: DN94_07060.
* L-Homocysteine <=> L-Methionine. 5-Methyltetrahydrofolate + L-Homocysteine <=> Tetrahydrofolate + L-Methionine (R00946, EC 2.1.1.13). Catalysed by methionine synthase / methylenetetrahydrofolate reductase (NADH): DN94_08800.
* 2-Oxo-5-methylthiopentanoic acid <=> Homomethionine. 2-Oxo-5-methylthiopentanoic acid + L-Amino acid <=> Homomethionine + 2-Oxo acid (R08622, EC 2.6.1.-). Catalysed by branched-chain amino acid aminotransferase: DN94_05370.
* L-Homocysteine <=> L-Methionine. 5-Methyltetrahydropteroyltri-L-glutamate + L-Homocysteine <=> Tetrahydropteroyltri-L-glutamate + L-Methionine (R04405, EC 2.1.1.14). Catalysed by 5-methyltetrahydropteroyltriglutamate--homocysteine methyltransferase: DN94_08805.
* L-Homocysteine <=> L-Methionine. S-Methyl-L-methionine + L-Homocysteine <=> 2 L-Methionine (R11063, EC 2.1.1.10). Catalysed by homocysteine S-methyltransferase: mmuM (DN94_05760).
* D-Glycerate <=> 2-Phospho-D-glycerate. D-Glycerate + ATP <=> 2-Phospho-D-glycerate + ADP (R08572, EC 2.7.1.165). Catalysed by glycerate 2-kinase: DN94_03750.
* 2-Phospho-D-glycerate <=> Phosphoenolpyruvate. 2-Phospho-D-glycerate <=> Phosphoenolpyruvate + H2O (R00658, EC 4.2.1.11). Catalysed by enolase 1/2/3: DN94_03040.
* 2-Phospho-D-glycerate <=> 3-Phospho-D-glycerate (R01518, EC 5.4.2.11). Catalysed by 2,3-bisphosphoglycerate-dependent phosphoglycerate mutase: DN94_03600.
* Ammonia <=> Carbamoyl phosphate. ATP + Ammonia + HCO3- <=> ADP + Carbamoyl phosphate + H2O (R00150, EC 2.7.2.2). Catalysed by carbamate kinase: DN94_09105, DN94_09315.
* Ammonia <=> L-Glutamine. L-Glutamine + H2O <=> L-Glutamate + Ammonia (R00256, EC 6.3.5.5). Catalysed by carbamoyl-phosphate synthase large subunit: DN94_04765, DN94_06045; carbamoyl-phosphate synthase small subunit: DN94_04770, DN94_06050.
* L-Proline <=> (S)-1-Pyrroline-5-carboxylate. L-Proline + NAD+ <=> (S)-1-Pyrroline-5-carboxylate + NADH + H+ (R01248, EC 1.5.1.2). Catalysed by pyrroline-5-carboxylate reductase: DN94_01940.
* L-Proline <=> (S)-1-Pyrroline-5-carboxylate. L-Proline + NADP+ <=> (S)-1-Pyrroline-5-carboxylate + NADPH + H+ (R01251, EC 1.5.1.2). Catalysed by pyrroline-5-carboxylate reductase: DN94_01940.
* Phosphatidate <=> CDP-diacylglycerol. CTP + Phosphatidate <=> Diphosphate + CDP-diacylglycerol (R01799, EC 2.7.7.41). Catalysed by phosphatidate cytidylyltransferase: DN94_08375.
* Phosphatidate <=> 1-Acyl-sn-glycerol 3-phosphate. Phosphatidate + CoA <=> 1-Acyl-sn-glycerol 3-phosphate + Acyl-CoA (R02241, EC 2.3.1.51). Catalysed by 1-acyl-sn-glycerol-3-phosphate acyltransferase: DN94_03680.
* 1,2-Diacyl-sn-glycerol <=> Phosphatidate. ATP + 1,2-Diacyl-sn-glycerol <=> ADP + Phosphatidate (R02240, EC 2.7.1.107). Catalysed by diacylglycerol kinase (ATP): DN94_04040.
* ADP <=> ATP. ATP + NDP <=> ADP + Nucleoside triphosphate (R00331, EC 2.7.4.6). Catalysed by nucleoside-diphosphate kinase: DN94_04280.
* L-Glutamate 5-semialdehyde <=> L-Glutamyl 5-phosphate. L-Glutamate 5-semialdehyde + Orthophosphate + NADP+ <=> L-Glutamyl 5-phosphate + NADPH + H+ (R03313, EC 1.2.1.41). Catalysed by glutamate-5-semialdehyde dehydrogenase: DN94_00330.
* sn-Glycerol 3-phosphate <=> Glycerone phosphate. sn-Glycerol 3-phosphate + Oxygen <=> Glycerone phosphate + Hydrogen peroxide (R00846, EC 1.1.3.21). Catalysed by alpha-glycerophosphate oxidase: DN94_00270.
* sn-Glycerol 3-phosphate <=> 1-Acyl-sn-glycerol 3-phosphate. Acyl phosphate + sn-Glycerol 3-phosphate <=> 1-Acyl-sn-glycerol 3-phosphate + Orthophosphate (R12241, EC 2.3.1.275). Catalysed by acyl phosphate:glycerol-3-phosphate acyltransferase: DN94_05385.
* D-Ribulose 5-phosphate <=> D-Xylulose 5-phosphate (R01529, EC 5.1.3.1). Catalysed by ribulose-phosphate 3-epimerase: DN94_07970.
* D-Fructose 6-phosphate <=> D-Fructose 1,6-bisphosphate. ATP + D-Fructose 6-phosphate <=> ADP + D-Fructose 1,6-bisphosphate (R00756, EC 2.7.1.11). Catalysed by 6-phosphofructokinase 1: DN94_04350.
* D-Fructose 1,6-bisphosphate <=> Glycerone phosphate + D-Glyceraldehyde 3-phosphate (R01068, EC 4.1.2.13). Catalysed by fructose-bisphosphate aldolase, class II: DN94_01695.
* D-Glyceraldehyde 3-phosphate <=> Glycerone phosphate (R01015, EC 5.3.1.1). Catalysed by triosephosphate isomerase (TIM): DN94_03595.
* D-Glyceraldehyde 3-phosphate <=> 3-Phospho-D-glyceroyl phosphate. D-Glyceraldehyde 3-phosphate + Orthophosphate + NAD+ <=> 3-Phospho-D-glyceroyl phosphate + NADH + H+ (R01061, EC 1.2.1.12). Catalysed by glyceraldehyde 3-phosphate dehydrogenase (phosphorylating): DN94_07930.
* D-Glyceraldehyde 3-phosphate + D-Fructose 6-phosphate <=> D-Erythrose 4-phosphate + D-Xylulose 5-phosphate. D-Fructose 6-phosphate + D-Glyceraldehyde 3-phosphate <=> D-Erythrose 4-phosphate + D-Xylulose 5-phosphate (R01067, EC 2.2.1.1). Catalysed by transketolase: DN94_00300, DN94_02060, DN94_02065.
* D-Glyceraldehyde 3-phosphate + Sedoheptulose 7-phosphate <=> D-Xylulose 5-phosphate + D-Ribose 5-phosphate. Sedoheptulose 7-phosphate + D-Glyceraldehyde 3-phosphate <=> D-Ribose 5-phosphate + D-Xylulose 5-phosphate (R01641, EC 2.2.1.1). Catalysed by transketolase: DN94_00300, DN94_02060, DN94_02065.
* D-Ribose 5-phosphate <=> 5-Phospho-alpha-D-ribose 1-diphosphate. ATP + D-Ribose 5-phosphate <=> AMP + 5-Phospho-alpha-D-ribose 1-diphosphate (R01049, EC 2.7.6.1). Catalysed by ribose-phosphate pyrophosphokinase: DN94_01070, DN94_05025.
* D-Ribose 5-phosphate <=> D-Ribulose 5-phosphate (R01056, EC 5.3.1.6). Catalysed by ribose 5-phosphate isomerase A: DN94_05515.
* D-Glyceraldehyde 3-phosphate + Sedoheptulose 7-phosphate <=> D-Erythrose 4-phosphate + D-Fructose 6-phosphate. Sedoheptulose 7-phosphate + D-Glyceraldehyde 3-phosphate <=> D-Erythrose 4-phosphate + D-Fructose 6-phosphate (R08575, EC 2.2.1.2). Catalysed by transaldolase: DN94_08135.
* D-Fructose 6-phosphate <=> D-Fructose 1,6-bisphosphate. D-Fructose 1,6-bisphosphate + H2O <=> D-Fructose 6-phosphate + Orthophosphate (R00762, EC 3.1.3.11). Catalysed by fructose-1,6-bisphosphatase III: DN94_02870.
* 2-Oxoadipate <=> Glutaryl-CoA. 2-Oxoadipate + CoA + NAD+ <=> Glutaryl-CoA + CO2 + NADH + H+ (R01933, EC 1.2.1.-). Catalysed by dihydrolipoyl dehydrogenase: DN94_04190.
* L-Arginine <=> L-Citrulline. L-Arginine + H2O <=> L-Citrulline + Ammonia (R00552, EC 3.5.3.6). Catalysed by arginine deiminase: DN94_09295.
* D-Glucose 1-phosphate <=> alpha-D-Glucose 6-phosphate (R00959, EC 5.4.2.2). Catalysed by phosphoglucomutase: DN94_02755, DN94_04890.
* alpha-D-Glucose 6-phosphate <=> beta-D-Glucose 6-phosphate (R02739, EC 5.3.1.9). Catalysed by glucose-6-phosphate isomerase: pgi (DN94_00915).
* alpha-D-Glucose 6-phosphate <=> beta-D-Fructose 6-phosphate (R02740, EC 5.3.1.9). Catalysed by glucose-6-phosphate isomerase: pgi.
* alpha-D-Glucose 6-phosphate <=> D-Fructose 6-phosphate (R13199, EC 5.3.1.9). Catalysed by glucose-6-phosphate isomerase: pgi.
* D-Glucose 1-phosphate <=> D-Glucose 6-phosphate (R08639, EC 5.4.2.2). Catalysed by phosphoglucomutase: DN94_02755, DN94_04890.
* D-Glucose 6-phosphate <=> D-Glucose. ATP + D-Glucose <=> ADP + D-Glucose 6-phosphate (R00299, EC 2.7.1.2). Catalysed by glucokinase: DN94_02650.
* D-Glucose 6-phosphate <=> D-Fructose 6-phosphate (R00771, EC 5.3.1.9). Catalysed by glucose-6-phosphate isomerase: pgi.
* 1D-myo-Inositol 3-phosphate <=> myo-Inositol. 1D-myo-Inositol 3-phosphate + H2O <=> myo-Inositol + Orthophosphate (R01187, EC 3.1.3.25). Catalysed by myo-inositol-1(or 4)-monophosphatase: DN94_04610.
* Starch <=> D-Glucose 1-phosphate. Starch + Orthophosphate <=> Amylose + D-Glucose 1-phosphate (R02111, EC 2.4.1.1). Catalysed by glycogen phosphorylase: DN94_06405; 4-alpha-glucanotransferase: DN94_06410; pullulanase: DN94_04045.
* L-Threonine <=> Glycine. L-Threonine <=> Glycine + Acetaldehyde (R00751, EC 4.1.2.48). Catalysed by threonine aldolase: DN94_07870.
* Aminofructose 6-phosphate <=> Iminoerythrose 4-phosphate. Aminofructose 6-phosphate + D-Ribose 5-phosphate <=> Iminoerythrose 4-phosphate + Sedoheptulose 7-phosphate (R06590, EC 2.2.1.1). Catalysed by transketolase: DN94_00300, DN94_02060, DN94_02065.
* AMP <=> ADP. ATP + AMP <=> 2 ADP (R00127, EC 2.7.4.3). Catalysed by adenylate kinase: DN94_01390.
* IMP <=> 1-(5'-Phosphoribosyl)-5-formamido-4-imidazolecarboxamide. IMP + H2O <=> 1-(5'-Phosphoribosyl)-5-formamido-4-imidazolecarboxamide (R01127, EC 3.5.4.10). Catalysed by phosphoribosylaminoimidazolecarboxamide formyltransferase / IMP cyclohydrolase: DN94_01140.
* IMP <=> Xanthosine 5'-phosphate. IMP + NAD+ + H2O <=> Xanthosine 5'-phosphate + NADH + H+ (R01130, EC 1.1.1.205). Catalysed by IMP dehydrogenase: DN94_09275.
* Xanthosine 5'-phosphate <=> Xanthine. Xanthosine 5'-phosphate + Diphosphate <=> Xanthine + 5-Phospho-alpha-D-ribose 1-diphosphate (R02142, EC 2.4.2.22, 2.4.2.8). Catalysed by hypoxanthine phosphoribosyltransferase: DN94_00070; xanthine phosphoribosyltransferase: DN94_04970.
* Xanthosine 5'-phosphate <=> Xanthosine. Xanthosine 5'-phosphate + H2O <=> Xanthosine + Orthophosphate (R02719, EC 3.1.3.5). Catalysed by 5'-nucleotidase: DN94_05895.
* Xanthosine <=> Xanthine. Xanthosine + Orthophosphate <=> Xanthine + alpha-D-Ribose 1-phosphate (R02297, EC 2.4.2.1). Catalysed by purine-nucleoside phosphorylase: DN94_05500.
* L-Asparagine <=> L-Aspartate. ATP + L-Aspartate + Ammonia <=> AMP + Diphosphate + L-Asparagine (R00483, EC 6.3.1.1). Catalysed by aspartate--ammonia ligase: DN94_02545.
* L-Asparagine <=> L-Aspartate. L-Asparagine + H2O <=> L-Aspartate + Ammonia (R00485, EC 3.5.1.1). Catalysed by L-asparaginase: DN94_07505.
* (S)-Lactate <=> Pyruvate. (S)-Lactate + NAD+ <=> Pyruvate + NADH + H+ (R00703, EC 1.1.1.27). Catalysed by L-lactate dehydrogenase: DN94_04440.
* Ethanol <=> Acetaldehyde. Ethanol + NAD+ <=> Acetaldehyde + NADH + H+ (R00754, EC 1.1.1.1). Catalysed by acetaldehyde dehydrogenase / alcohol dehydrogenase: DN94_01260.
* 5-Phosphoribosylamine <=> 5-Phospho-alpha-D-ribose 1-diphosphate. 5-Phosphoribosylamine + Diphosphate + L-Glutamate <=> L-Glutamine + 5-Phospho-alpha-D-ribose 1-diphosphate + H2O (R01072, EC 2.4.2.14). Catalysed by amidophosphoribosyltransferase: DN94_01120.
* L-Leucine <=> 4-Methyl-2-oxopentanoate. L-Leucine + 2-Oxoglutarate <=> 4-Methyl-2-oxopentanoate + L-Glutamate (R01090, EC 2.6.1.42). Catalysed by branched-chain amino acid aminotransferase: DN94_05370.
* alpha-D-Glucose <=> beta-D-Glucose (R01602, EC 5.1.3.3). Catalysed by aldose 1-epimerase: DN94_02470.
* beta-D-Glucose <=> beta-D-Glucose 6-phosphate. ATP + beta-D-Glucose <=> ADP + beta-D-Glucose 6-phosphate (R01600, EC 2.7.1.2). Catalysed by glucokinase: DN94_02650.
* Apo-[acyl-carrier protein] <=> Acyl-carrier protein. CoA + Apo-[acyl-carrier protein] <=> Adenosine 3',5'-bisphosphate + Acyl-carrier protein (R01625, EC 2.7.8.7). Catalysed by holo-[acyl-carrier protein] synthase: DN94_07535.
* alpha-D-Glucose <=> alpha-D-Glucose 6-phosphate. ATP + alpha-D-Glucose <=> ADP + alpha-D-Glucose 6-phosphate (R01786, EC 2.7.1.2). Catalysed by glucokinase: DN94_02650.
* Bilirubin beta-diglucuronide <=> D-Urobilinogen. Bilirubin beta-diglucuronide + 2 H2O + 3 Reduced acceptor <=> D-Urobilinogen + 2 D-Glucuronate + 3 Acceptor (R04979, EC 3.2.1.31). Catalysed by beta-glucuronidase: DN94_03265.
* (R,R)-Butane-2,3-diol <=> (R)-Acetoin. (R,R)-Butane-2,3-diol + NAD+ <=> (R)-Acetoin + NADH + H+ (R02946, EC 1.1.1.4). Catalysed by meso-butanediol dehydrogenase / (S,S)-butanediol dehydrogenase / diacetyl reductase: DN94_02905.
* (S,S)-Butane-2,3-diol <=> (S)-Acetoin. (S,S)-Butane-2,3-diol + NAD+ <=> (S)-Acetoin + NADH + H+ (R03707, EC 1.1.1.76). Catalysed by meso-butanediol dehydrogenase / (S,S)-butanediol dehydrogenase / diacetyl reductase: DN94_02905.
* 5-Phosphoribosylamine <=> 5'-Phosphoribosylglycinamide. ATP + 5-Phosphoribosylamine + Glycine <=> ADP + Orthophosphate + 5'-Phosphoribosylglycinamide (R04144, EC 6.3.4.13). Catalysed by phosphoribosylamine---glycine ligase: DN94_01205.
* 5'-Phosphoribosylglycinamide <=> 5'-Phosphoribosyl-N-formylglycinamide. 10-Formyltetrahydrofolate + 5'-Phosphoribosylglycinamide <=> Tetrahydrofolate + 5'-Phosphoribosyl-N-formylglycinamide (R04325, EC 2.1.2.2). Catalysed by phosphoribosylglycinamide formyltransferase 1: DN94_01130.
* 5'-Phosphoribosyl-N-formylglycinamide <=> 2-(Formamido)-N1-(5'-phosphoribosyl)acetamidine. ATP + 5'-Phosphoribosyl-N-formylglycinamide + L-Glutamine + H2O <=> ADP + Orthophosphate + 2-(Formamido)-N1-(5'-phosphoribosyl)acetamidine + L-Glutamate (R04463, EC 6.3.5.3). Catalysed by phosphoribosylformylglycinamidine synthase: DN94_01115.
* 2-(Formamido)-N1-(5'-phosphoribosyl)acetamidine <=> Aminoimidazole ribotide. ATP + 2-(Formamido)-N1-(5'-phosphoribosyl)acetamidine <=> ADP + Orthophosphate + Aminoimidazole ribotide (R04208, EC 6.3.3.1). Catalysed by phosphoribosylformylglycinamidine cyclo-ligase: DN94_01125.
* Aminoimidazole ribotide <=> 5-Carboxyamino-1-(5-phospho-D-ribosyl)imidazole. ATP + Aminoimidazole ribotide + HCO3- <=> ADP + Orthophosphate + 5-Carboxyamino-1-(5-phospho-D-ribosyl)imidazole (R07404, EC 6.3.4.18). Catalysed by 5-(carboxyamino)imidazole ribonucleotide synthase: DN94_01215.
* 5-Carboxyamino-1-(5-phospho-D-ribosyl)imidazole <=> 1-(5-Phospho-D-ribosyl)-5-amino-4-imidazolecarboxylate (R07405, EC 5.4.99.18). Catalysed by 5-(carboxyamino)imidazole ribonucleotide mutase: DN94_01210.
* 1-(5-Phospho-D-ribosyl)-5-amino-4-imidazolecarboxylate <=> 1-(5'-Phosphoribosyl)-5-amino-4-(N-succinocarboxamide)-imidazole. ATP + 1-(5-Phospho-D-ribosyl)-5-amino-4-imidazolecarboxylate + L-Aspartate <=> ADP + Orthophosphate + 1-(5'-Phosphoribosyl)-5-amino-4-(N-succinocarboxamide)-imidazole (R04591, EC 6.3.2.6). Catalysed by phosphoribosylaminoimidazole-succinocarboxamide synthase: DN94_01110.
* 1-(5'-Phosphoribosyl)-5-amino-4-(N-succinocarboxamide)-imidazole <=> 1-(5'-Phosphoribosyl)-5-amino-4-imidazolecarboxamide. 1-(5'-Phosphoribosyl)-5-amino-4-(N-succinocarboxamide)-imidazole <=> Fumarate + 1-(5'-Phosphoribosyl)-5-amino-4-imidazolecarboxamide (R04559, EC 4.3.2.2). Catalysed by adenylosuccinate lyase: DN94_01230.
* 1-(5'-Phosphoribosyl)-5-amino-4-imidazolecarboxamide <=> 1-(5'-Phosphoribosyl)-5-formamido-4-imidazolecarboxamide. 10-Formyltetrahydrofolate + 1-(5'-Phosphoribosyl)-5-amino-4-imidazolecarboxamide <=> Tetrahydrofolate + 1-(5'-Phosphoribosyl)-5-formamido-4-imidazolecarboxamide (R04560, EC 2.1.2.3). Catalysed by phosphoribosylaminoimidazolecarboxamide formyltransferase / IMP cyclohydrolase: DN94_01140.
* N6-Acetyl-LL-2,6-diaminoheptanedioate <=> N-Acetyl-L-2-amino-6-oxopimelate. N6-Acetyl-LL-2,6-diaminoheptanedioate + 2-Oxoglutarate <=> N-Acetyl-L-2-amino-6-oxopimelate + L-Glutamate (R04467, EC 2.6.1.-). Catalysed by aminotransferase: DN94_01075.
* meso-2,3-Butanediol <=> (R)-Acetoin. meso-2,3-Butanediol + NAD+ <=> (R)-Acetoin + NADH + H+ (R10505, EC 1.1.1.-). Catalysed by meso-butanediol dehydrogenase / (S,S)-butanediol dehydrogenase / diacetyl reductase: DN94_02905.
* Links Sinigrin and Sinigrin-6-phosphate. Sinigrin + Protein N(pi)-phospho-L-histidine <=> Sinigrin-6-phosphate + Protein histidine (R13791, EC 2.7.1.-). Catalysed by beta-glucoside PTS system EIICBA component: DN94_00320.
* UDP-glucose <=> D-Glucose 1-phosphate. UTP + D-Glucose 1-phosphate <=> Diphosphate + UDP-glucose (R00289, EC 2.7.7.9). Catalysed by UTP--glucose-1-phosphate uridylyltransferase: DN94_00935.
* D-Fructose <=> D-Fructose 6-phosphate. ATP + D-Fructose <=> ADP + D-Fructose 6-phosphate (R00760, EC 2.7.1.4). Catalysed by fructokinase: DN94_07555.
* Sucrose <=> D-Fructose. Sucrose + H2O <=> D-Fructose + D-Glucose (R00801, EC 3.2.1.26). Catalysed by beta-fructofuranosidase: DN94_07565.
* Enzyme N6-(dihydrolipoyl)lysine + NAD+ <=> Enzyme N6-(lipoyl)lysine + NADH + H+ (R07618, EC 1.8.1.4). Catalysed by dihydrolipoyl dehydrogenase: DN94_04190.
* Sinigrin-6-phosphate + H2O <=> Allyl isothiocyanate + Sulfate + D-Glucose 6-phosphate (R13792, EC 3.2.1.86). Catalysed by 6-phospho-beta-glucosidase: DN94_03740, DN94_05055.

## Other genes on the map
* DN94_07460: pyruvate phosphate dikinase [K01006; EC 2.7.9.1]
* DN94_01100: phosphate acyltransferase [K03621; EC 2.3.1.274]

## Modules complete in this genome
* Riboflavin biosynthesis, plants and bacteria, GTP => riboflavin/FMN/FAD (M00125)
* C10-C20 isoprenoid biosynthesis, bacteria (M00364)
* Threonine biosynthesis, aspartate => homoserine => threonine (M00018)
* dTDP-L-Rha biosynthesis, Glc-1P => dTDP-L-Rha (M00793)
